Pathway: Carbon fixation pathways in prokaryotes - Campylobacter lari NCTC 11845
KEGG pathway cln00720
Organism: Campylobacter lari NCTC 11845 (Prokaryotes > Bacteria > Campylobacterota > Campylobacter)
Derived from the reference map by orthology, which does not show that the pathway is active here.
Class: Metabolism > Energy metabolism

Carbon fixation is an important pathway for autotrophs living in various environments. Plants and cyanobacteria fix CO2 as organic compounds using solar energy mainly by the reductive pentose phosphate cycle (also called Calvin cycle, Calvin-Benson cycle, or Calvin-Benson-Bassham cycle). There are, at least, five additional carbon fixation pathways known to exist in autotrophic bacteria and archaea, which differ in reducing compounds, energy source, and oxygen sensitivity of enzymes. (i) The reductive citric acid cycle (Arnon-Buchanan cycle) is found in microaerophiles and anaerobes, such as green sulfur bacteria. In one complete turn of this cycle, four molecules of CO2 are fixed by the enzymes that are sensitive to oxygen, resulting in the production of one molecule of oxaloacetate, which is itself an intermediate of the cycle. (ii) The reductive acetyl-CoA pathway (Wood-Ljungdahl pathway) is found in strictly anaerobic bacteria and archaea (Proteobacteria, Planctomycetes, Spirochaetes, and Euryarchaeota), some of which are methane-forming. A bifunctional enzyme, carbon monoxide dehydrogenase/acetyl-CoA synthase, catalyzes the reactions from CO2 to CO and from CO2 to a methyl group, and then to generate acetyl-CoA. (iii) The 3-hydroxypropionate bicycle is found in some green non-sulphur bacteria of the family Chloroflexaceae. In one complete turn of this bicycle, three molecules of bicarbonate are converted into one molecule of pyruvate. In addition, this bicycle provides the secondary benefit of useful intermediates for biosynthesis: acetyl-CoA, glyoxylate, and succinyl-CoA. (iv) The hydroxypropionate-hydroxybutyrate cycle is found in aerobic Crenarchaeota, Acidianus, Metallosphaera, and Sulfolobales. Some of the intermediates and the carboxylation reactions are the same as in the 3-hydroxypropionate bicycle. One complete turn of this cycle generates two molecules of acetyl-CoA, one of which is reutilized in the the cycle and the other is removed for cell material biosynthesis. (v) The dicarboxylate-hydroxybutyrate cycle was named after its intermediates: succinate (a kind of dicarboxylate) and hydroxybutyrate. This cycle has been found only in Ignicoccus hospitals, a strictly anaerobic hyperthermophilic archaea. Recent genome study suggests that this cycle may exist in Desulfurococcales (to which Ignicoccus belongs) and Thermoproteales (a taxon close to the origin of archaea). The first half of the cycle, from acetyl-CoA to succinate-CoA, corresponds to the reductive citric acid cycle and the latter half of the cycle, from succinate-CoA to two molecules of acetyl-CoA, corresponds to the hydroxypropionate-hydroxybutyrate cycle.

## Phosphate acetyltransferase-acetate kinase pathway, acetyl-CoA => acetate (module M00579, complete in this genome)
Step 1: Acetyl-CoA <=> Acetyl phosphate. Acetyl-CoA + Orthophosphate <=> CoA + Acetyl phosphate (R00230, EC 2.3.1.8). Catalysed by phosphate acetyltransferase: pta (UPTC3659_0735).
Step 2: Acetyl phosphate <=> Acetate. ATP + Acetate <=> ADP + Acetyl phosphate (R00315, EC 2.7.2.1). Catalysed by acetate kinase: ackA (UPTC3659_0736).

## Further reactions
Acetyl-CoA => Malonyl-CoA. ATP + Acetyl-CoA + HCO3- <=> ADP + Orthophosphate + Malonyl-CoA (R00742, EC 6.4.1.2). Catalysed by acetyl-CoA carboxylase, biotin carboxylase subunit: accC (UPTC3659_1518); acetyl-CoA carboxylase carboxyl transferase subunit alpha: accA (UPTC3659_0308); acetyl-CoA carboxylase carboxyl transferase subunit beta: accD (UPTC3659_0231); acetyl-CoA carboxylase biotin carboxyl carrier protein: accB (UPTC3659_1519).
Succinate <=> Fumarate. Quinone + Succinate <=> Hydroquinone + Fumarate (R02164, EC 1.3.5.1). Catalysed by succinate dehydrogenase flavoprotein subunit: frdA (UPTC3659_0351); succinate dehydrogenase iron-sulfur subunit: frdB (UPTC3659_0352); succinate dehydrogenase subunit C: frdC (UPTC3659_0350).
Fumarate <=> (S)-Malate. (S)-Malate <=> Fumarate + H2O (R01082, EC 4.2.1.2). Catalysed by fumarate hydratase, class II: fumC (UPTC3659_0444).
Acetyl-CoA => Pyruvate. 2 Reduced ferredoxin + Acetyl-CoA + CO2 + 2 H+ <=> 2 Oxidized ferredoxin + Pyruvate + CoA (R01196, EC 1.2.7.1, 1.2.7.11). Catalysed by 2-oxoglutarate/2-oxoacid ferredoxin oxidoreductase subunit alpha: oorA (UPTC3659_0933); 2-oxoglutarate/2-oxoacid ferredoxin oxidoreductase subunit beta: oorB (UPTC3659_0932); pyruvate-ferredoxin/flavodoxin oxidoreductase: por (UPTC3659_0404).
Acetyl-CoA => Pyruvate. Pyruvate + CoA + Oxidized flavodoxin <=> Acetyl-CoA + CO2 + Reduced flavodoxin (R10866, EC 1.2.8.1). Catalysed by pyruvate-ferredoxin/flavodoxin oxidoreductase: por.
Pyruvate => Oxaloacetate. ATP + Pyruvate + HCO3- <=> ADP + Orthophosphate + Oxaloacetate (R00344, EC 6.4.1.1). Catalysed by pyruvate carboxylase subunit A: pycA (UPTC3659_0623); pyruvate carboxylase subunit B: pycB (UPTC3659_1426).
Oxaloacetate => (S)-Malate. (S)-Malate + NAD+ <=> Oxaloacetate + NADH + H+ (R00342, EC 1.1.1.37). Catalysed by malate dehydrogenase: mdh (UPTC3659_0935).
Succinyl-CoA => 2-Oxoglutarate. 2 Reduced ferredoxin + Succinyl-CoA + CO2 + 2 H+ <=> 2 Oxidized ferredoxin + 2-Oxoglutarate + CoA (R01197, EC 1.2.7.11, 1.2.7.3). Catalysed by 2-oxoglutarate/2-oxoacid ferredoxin oxidoreductase subunit alpha: oorA; 2-oxoglutarate/2-oxoacid ferredoxin oxidoreductase subunit beta: oorB; 2-oxoglutarate ferredoxin oxidoreductase subunit delta: oorD (UPTC3659_0934); 2-oxoglutarate ferredoxin oxidoreductase subunit gamma: oorC (UPTC3659_0931).
10-Formyltetrahydrofolate => 5,10-Methenyltetrahydrofolate. 5,10-Methenyltetrahydrofolate + H2O <=> 10-Formyltetrahydrofolate + H+ (R01655, EC 3.5.4.9). Catalysed by methylenetetrahydrofolate dehydrogenase (NADP+) / methenyltetrahydrofolate cyclohydrolase: folD (UPTC3659_0617).
5,10-Methenyltetrahydrofolate => 5,10-Methylenetetrahydrofolate. 5,10-Methylenetetrahydrofolate + NADP+ <=> 5,10-Methenyltetrahydrofolate + NADPH (R01220, EC 1.5.1.5). Catalysed by methylenetetrahydrofolate dehydrogenase (NADP+) / methenyltetrahydrofolate cyclohydrolase: folD.

## Modules complete in this genome
Phosphate acetyltransferase-acetate kinase pathway, acetyl-CoA => acetate (M00579)
